Shewanella_baltica_S14_bc11__testmultiplegenomes_RAST_fbamodel_SEED_model (TheMEMOLab/SalmonMicrobialGenomeAtlas_SMGA): Streptomycin biosynthesis
Organism: Shewanella baltica
5 reactions and 8 genes.
The model file names no subsystems; reactions are grouped by the subsystem or pathway that their identifiers have in BiGG, VMH, KEGG or MetaCyc, so a group may be only a fragment of its pathway.

reaction | equation | compartment | EC | gene rule | PMID
dTTP:alpha-D-glucose-1-phosphate thymidylyltransferase | Glucose-1-phosphate + TTP -> PPi + dTDPglucose | cytosol_0 | 2.7.7.24 | Shewanella_baltica_S14_bc11__testmultiplegenomes.RAST.CDS.1477 or Shewanella_baltica_S14_bc11__testmultiplegenomes.RAST.CDS.4583 | -
dTDPglucose 4,6-hydro-lyase | dTDPglucose -> H2O + dTDP-4-oxo-6-deoxy-D-glucose | cytosol_0 | 4.2.1.46 | Shewanella_baltica_S14_bc11__testmultiplegenomes.RAST.CDS.4584 or Shewanella_baltica_S14_bc11__testmultiplegenomes.RAST.CDS.4577 | -
dTDP-4-dehydro-6-deoxy-D-glucose 3,5-epimerase | dTDP-4-oxo-6-deoxy-D-glucose <-> dTDP-4-oxo-L-rhamnose | cytosol_0 | 5.1.3.13 | Shewanella_baltica_S14_bc11__testmultiplegenomes.RAST.CDS.1478 | -
dTDP-6-deoxy-L-mannose:NADP+ 4-oxidoreductase | NADP + dTDP-rhamnose <-> NADPH + H+ + dTDP-4-oxo-L-rhamnose | cytosol_0 | 1.1.1.133 | Shewanella_baltica_S14_bc11__testmultiplegenomes.RAST.CDS.3047 or Shewanella_baltica_S14_bc11__testmultiplegenomes.RAST.CDS.4130 | -
1D myo Inositol 3 phosphate phosphohydrolase | H2O + Inositol 3-phosphate -> Phosphate + L-Inositol | cytosol_0 | 3.1.3.25 | Shewanella_baltica_S14_bc11__testmultiplegenomes.RAST.CDS.2439 | -